pair5_40-250GAP (csiro/PLUM): Valine, leucine, and isoleucine metabolism
Organism: Pseudomonas aeruginosa PAO1
16 reactions and 22 genes.
The model file names no subsystems; reactions are grouped by the subsystem or pathway that their identifiers have in BiGG, VMH, KEGG or MetaCyc, so a group may be only a fragment of its pathway.

1. acetolactate synthase (Also catalyzes ACHBS), EC 2.2.1.6
   H+ + 2 Pyruvate -> (S)-2-Acetolactate + CO2  (cytosol)
   Genes: ilvH and ilvI

2. isovaleryl-coA dehydrogenase
   FAD + Isovaleryl-CoA -> 3-Methylbut-2-enoyl-CoA + FADH2  (cytosol)
   Genes: liuA

3. dihydroxy-acid dehydratase (2,3-dihydroxy-3-methylbutanoate), EC 4.2.1.9
   (R)-2,3-Dihydroxy-3-methylbutanoate -> 3-Methyl-2-oxobutanoate + H2O  (cytosol)
   Genes: ilvD

4. 2-isopropylmalate synthase, EC 2.3.3.13
   3-Methyl-2-oxobutanoate + Acetyl-CoA + H2O -> 3-Carboxy-3-hydroxy-4-methylpentanoate + CoA + H+  (cytosol)
   Genes: PA1217 or leuA

5. valine dehydrogenase, EC 1.4.1.23, 1.4.1.9
   H2O + NAD+ + L-Valine <-> 3-Methyl-2-oxobutanoate + H+ + NADH + Ammonium  (cytosol)
   Genes: ldh

6. valine transaminase, EC 2.6.1.42, 2.6.1.6
   2-Oxoglutarate + L-Valine <-> 3-Methyl-2-oxobutanoate + L-Glutamate  (cytosol)
   Genes: ilvE

7. isoleucine transaminase, EC 2.6.1.42
   2-Oxoglutarate + L-Isoleucine <-> (S)-3-Methyl-2-oxopentanoate + L-Glutamate  (cytosol)
   Genes: ilvE

8. leucine transaminase, EC 2.6.1.42, 2.6.1.6, 2.6.1.67
   2-Oxoglutarate + L-Leucine <-> 4-Methyl-2-oxopentanoate + L-Glutamate  (cytosol)
   Genes: ilvE

9. leucine transaminase (irreversible), EC 2.6.1.42, 2.6.1.6, 2.6.1.67
   4-Methyl-2-oxopentanoate + L-Glutamate -> 2-Oxoglutarate + L-Leucine  (cytosol)
   Genes: phhC or PA3139 or ilvE

10. L-leucine dehydrogenase, EC 1.4.1.9
   H2O + L-Leucine + NAD+ <-> 4-Methyl-2-oxopentanoate + H+ + NADH + Ammonium  (cytosol)
   Genes: ldh

11. L-leucine dehydrogenase
   4-Methyl-2-oxopentanoate + H+ + NADH + Ammonium -> H2O + L-Leucine + NAD+  (cytosol)
   Genes: ldh

12. 3-isopropylmalate dehydratase, EC 4.2.1.33
   3-Carboxy-2-hydroxy-4-methylpentanoate <-> 2-Isopropylmaleate + H2O  (cytosol)
   Genes: leuC and leuD

13. methylglutaconyl-CoA hydratase
   3-Methylglutaconyl-CoA + H2O <-> Hydroxymethylglutaryl-CoA  (cytosol)
   Genes: liuC

14. methylmalonate-semialdehyde dehydrogenase, EC 1.2.1.27
   2-Methyl-3-oxopropanoate + CoA + NAD+ -> CO2 + NADH + Propanoyl-CoA  (cytosol)
   Genes: mmsA or PA0130 or PA0747

15. 3-oxoacid CoA-transferase (Succinyl-CoA: acetoacetate)
   Acetoacetate + Succinyl-CoA <-> Acetoacetyl-CoA + Succinate  (cytosol)
   Genes: dhcA

16. L-threonine deaminase, EC 4.3.1.19
   L-Threonine -> 2-Oxobutanoate + Ammonium  (cytosol)
   Genes: sdaB or sdaA or ilvA1 or (PA2683 and PA2683) or ilvA2 or ilvA1 or ilvA2